Amino sugar and nucleotide sugar metabolism - Achromobacter xylosoxidans NBRC 15126 = ATCC 27061
KEGG pathway axn00520
Organism: Achromobacter xylosoxidans NBRC 15126 = ATCC 27061 (Prokaryotes > Bacteria > Betaproteobacteria > Achromobacter)
Projected from a reference pathway through KEGG orthologs, so not all of it need apply to this organism.
Only part of this genome's gene assignments is listed here.
Class: Metabolism > Glycan biosynthesis and metabolism

[UDP-MurNAc biosynthesis, Fru-6P => UDP-MurNAc (module M00995, complete in this genome)]
1) D-Fructose 6-phosphate => D-Glucosamine 6-phosphate. L-Glutamine + D-Fructose 6-phosphate <=> L-Glutamate + D-Glucosamine 6-phosphate (R00768, EC 2.6.1.16). Catalysed by glutamine---fructose-6-phosphate transaminase (isomerizing): AX27061_0247.
2) D-Glucosamine 6-phosphate <=> alpha-D-Glucosamine 1-phosphate. alpha-D-Glucosamine 1-phosphate <=> D-Glucosamine 6-phosphate (R02060, EC 5.4.2.10). Catalysed by phosphoglucosamine mutase: AX27061_4789.
3) alpha-D-Glucosamine 1-phosphate => N-Acetyl-alpha-D-glucosamine 1-phosphate. Reaction R05332.
4) N-Acetyl-alpha-D-glucosamine 1-phosphate => UDP-N-acetyl-alpha-D-glucosamine. Reaction R00416.
5) UDP-N-acetyl-alpha-D-glucosamine => UDP-N-acetyl-3-(1-carboxyvinyl)-D-glucosamine. Phosphoenolpyruvate + UDP-N-acetyl-alpha-D-glucosamine <=> UDP-N-acetyl-3-(1-carboxyvinyl)-D-glucosamine + Orthophosphate (R00660, EC 2.5.1.7). Catalysed by UDP-N-acetylglucosamine 1-carboxyvinyltransferase: AX27061_0198, AX27061_3582.
6) UDP-N-acetyl-3-(1-carboxyvinyl)-D-glucosamine => UDP-N-acetylmuramate. UDP-N-acetylmuramate + NAD+ <=> UDP-N-acetyl-3-(1-carboxyvinyl)-D-glucosamine + NADH + H+ (R03191, EC 1.3.1.98). Catalysed by UDP-N-acetylmuramate dehydrogenase: AX27061_1203. Alternatively: UDP-N-acetylmuramate + NADP+ <=> UDP-N-acetyl-3-(1-carboxyvinyl)-D-glucosamine + NADPH + H+ (R03192, EC 1.3.1.98). Catalysed by UDP-N-acetylmuramate dehydrogenase: AX27061_1203.

[UDP-MurNAc biosynthesis, anhMurNAc => UDP-MurNAc (module M00996, complete in this genome)]
1) 1,6-Anhydro-N-acetyl-beta-muramate => N-Acetylmuramic acid 6-phosphate. ATP + 1,6-Anhydro-N-acetyl-beta-muramate + H2O <=> ADP + N-Acetylmuramic acid 6-phosphate (R12755, EC 2.7.1.170). Catalysed by anhydro-N-acetylmuramic acid kinase: AX27061_0687.
2) N-Acetylmuramic acid 6-phosphate => N-Acetylmuramate. Reaction R11785.
3) N-Acetylmuramate => N-Acetylmuramic acid alpha-1-phosphate. Reaction R11024.
4) N-Acetylmuramic acid alpha-1-phosphate => UDP-N-acetylmuramate. N-Acetylmuramic acid alpha-1-phosphate + UTP <=> UDP-N-acetylmuramate + Diphosphate (R11025, EC 2.7.7.99). Catalysed by N-acetyl-alpha-D-muramate 1-phosphate uridylyltransferase: AX27061_0878.

[Further reactions]
  alpha-D-Glucose 6-phosphate <=> D-Glucose 1-phosphate. D-Glucose 1-phosphate <=> alpha-D-Glucose 6-phosphate (R00959, EC 5.4.2.2). Catalysed by phosphomannomutase / phosphoglucomutase: AX27061_4333, AX27061_5360.
  UDP-glucuronate => UDP-D-xylose. UDP-glucuronate <=> UDP-D-xylose + CO2 (R01384, EC 4.1.1.35). Catalysed by UDP-glucuronate decarboxylase: AX27061_4188.
  D-Mannose 6-phosphate <=> D-Mannose 1-phosphate (R01818, EC 5.4.2.8). Catalysed by phosphomannomutase / phosphoglucomutase: AX27061_4333, AX27061_5360.
  D-Glucose 1-phosphate => dTDP-glucose. dTTP + D-Glucose 1-phosphate <=> Diphosphate + dTDP-glucose (R02328, EC 2.7.7.24). Catalysed by glucose-1-phosphate thymidylyltransferase: AX27061_5929.
  D-Mannose => D-Mannose 6-phosphate. Protein N(pi)-phospho-L-histidine + D-Mannose <=> Protein histidine + D-Mannose 6-phosphate (R02630, EC 2.7.1.191). Catalysed by mannose PTS system EIIA component: AX27061_2079.

[Modules complete in this genome]
  UDP-GlcNAc biosynthesis, prokaryotes, Fru-6P => UDP-GlcNAc (M00909)
  UDP-MurNAc biosynthesis, Fru-6P => UDP-MurNAc (M00995)
  UDP-MurNAc biosynthesis, anhMurNAc => UDP-MurNAc (M00996)
  GDP-Man biosynthesis, Fru-6P => GDP-Man (M01000)
